Alanine and aspartate metabolism in Methanosphaera stadtmanae DSM 3091
Subsystem of AGORA 1.03 Methanosphaera stadtmanae DSM 3091, a genome-scale metabolic model of Methanosphaera stadtmanae DSM 3091. It holds 6 reactions and 6 genes.

1. Alanine Racemase (ALAR), EC 5.1.1.1
   L-alanine ⇌ D-alanine  (cytosol)

2. D-alanine--D-alanine ligase (EC 6.3.2.4) (ALAALA)
   2 D-alanine + ATP → ADP + D-Alanyl-D-alanine + H+ + phosphate  (cytosol)

3. argininosuccinate synthase, reversible (ARGSSr)
   L-aspartate(1-) + ATP + L-citrulline ⇌ AMP + N(omega)-(L-Arginino)succinate + H+ + Diphosphate  (cytosol)
   Genes: g.948.peg.655

4. Argininosuccinate Lyase (ARGSL), EC 4.3.2.1
   N(omega)-(L-Arginino)succinate ⇌ L-argininium(1+) + Fumarate  (cytosol)
   Genes: g.948.peg.853 or g.948.peg.1477

5. Asparagine Synthase (Glutamine-Hydrolysing) (ASNS1), EC 6.3.5.4
   L-aspartate(1-) + ATP + L-glutamine + H2O → AMP + L-asparagine + L-glutamate(1-) + H+ + Diphosphate  (cytosol)
   Genes: g.948.peg.327

6. Aspartate Transaminase (ASPTA), EC 2.6.1.1
   2-Oxoglutarate + L-aspartate(1-) ⇌ L-glutamate(1-) + Oxaloacetate  (cytosol)
   Genes: g.948.peg.496 or g.948.peg.459